One subsystem of Saccharomyces cerevisiae S288c (tkn-tub/bioelectrodynamics), a genome-scale metabolic model of Saccharomyces cerevisiae S288C: 4 reactions.
The model file names no subsystems; reactions are grouped by the subsystem or pathway that their identifiers have in BiGG, VMH, KEGG or MetaCyc, so a group may be only a fragment of its pathway.

- Acetyl CoA + D Glucosamine 6 phosphate <=> N Acetyl D glucosamine 6 phosphate + CoA + H in the AUXOS. N acetylglucosamine 6 phosphate synthase, no gene assigned.
- N Acetyl D glucosamine 6 phosphate <=> N Acetyl D glucosamine 1 phosphate in the AUXOS. phosphoacetylglucosamine mutase, no gene assigned.
- Acetyl CoA + D Glucosamine 6 phosphate <=> N Acetyl D glucosamine 6 phosphate + CoA + H in the PROTS. N acetylglucosamine 6 phosphate synthase, no gene assigned.
- N Acetyl D glucosamine 6 phosphate <=> N Acetyl D glucosamine 1 phosphate in the PROTS. phosphoacetylglucosamine mutase, no gene assigned.

Subsystem: Aminosugars metabolism